2702.423 (emmamglass/bacterialvaginosis_interactions): Fatty acid biosynthesis
Organism: Gardnerella vaginalis
33 reactions and 6 genes.
The model file names no subsystems; reactions are grouped by the subsystem or pathway that their identifiers have in BiGG, VMH, KEGG or MetaCyc, so a group may be only a fragment of its pathway.
Gene identifiers with a prefix, such as gvg:HMPREF0421_21228, appear to be sequence matches in KEGG and can belong to other species.

reaction | equation | compartment | EC | gene rule | PMID
rxn38489_c: 3-Oxo-Dodecanoyl-[Acyl-Carrier Protein] Reductase | D-3-Hydroxydodecanoyl-[acp] + NADP ⇌ 3-oxododecanoyl-acp + NADPH | cytosol | 1.1.1.100, 2.3.1.85, 2.3.1.86 | gvg:HMPREF0421_21228 or gvh:HMPREF9231_0565 | -
rxn38487_c: 3-oxo-dodecanoyl-[acyl-carrier protein] synthase | Decanoyl-ACP + Malonyl-acyl-carrierprotein- ⇌ CO2 + 3-oxododecanoyl-acp + ACP | cytosol | 2.3.1.179, 2.3.1.180, 2.3.1.41 | gvg:HMPREF0421_21228 | -
rxn31276_c: 3-oxoacyl-[acyl-carrier-protein] synthase | Myristoyl-ACP + Malonyl-acyl-carrierprotein- ⇌ 3-oxohexadecanoyl-acp + ACP + CO2 | cytosol | 2.3.1.179, 2.3.1.180, 2.3.1.41 | gvg:HMPREF0421_21228 | -
rxn31257_c: (3R)-3-Hydroxypalmitoyl-[acyl-carrier-protein]:NADP+ oxidoreductase | R-3-hydroxypalmitoyl-acyl-carrierprotein- + NADP + 2 H+ ⇌ NADPH + 3-oxohexadecanoyl-acp | cytosol | 1.1.1.100, 2.3.1.85, 2.3.1.86 | gvg:HMPREF0421_21228 or gvh:HMPREF9231_0565 | -
rxn37965_c: Acetoacetyl-[Acyl-Carrier Protein] Synthase | Acetyl-ACP + Malonyl-acyl-carrierprotein- ⇌ Acetoacetyl-ACP + CO2 + ACP | cytosol | 2.3.1.179, 2.3.1.180, 2.3.1.41 | gvg:HMPREF0421_21228 | -
rxn31254_c: (3R)-3-Hydroxybutanoyl-[acyl-carrier protein]:NADP+ oxidoreductase | (R)-3-Hydroxybutanoyl-[acyl-carrier protein] + NADP ⇌ NADPH + Acetoacetyl-ACP | cytosol | 1.1.1.100, 2.3.1.85, 2.3.1.86 | gvg:HMPREF0421_21228 or gvh:HMPREF9231_0565 | -
rxn30096_c: 3-Oxoacyl-[Acyl-Carrier-Protein] Synthase Homolog | hexadecanoyl-acp + H+ + Malonyl-acyl-carrierprotein- ⇌ 3-Oxostearoyl-[acp] + CO2 + ACP | cytosol | 2.3.1.-, 2.3.1.179, 2.3.1.41 | gvg:HMPREF0421_21228 | -
rxn38490_c: Beta-Ketoacyl-Acp Synthetase | Dodecanoyl-ACP + Malonyl-acyl-carrierprotein- ⇌ CO2 + 3-oxotetradecanoyl-acp + ACP | cytosol | 2.3.1.179, 2.3.1.180, 2.3.1.41 | gvg:HMPREF0421_21228 | -
rxn38492_c: 3-Oxo-Meristoyl-[Acyl-Carrier Protein] Reductase | HMA + NADP ⇌ 3-oxotetradecanoyl-acp + NADPH | cytosol | 1.1.1.100, 2.3.1.85, 2.3.1.86 | gvg:HMPREF0421_21228 or gvh:HMPREF9231_0565 | -
rxn30156_c: FabD | Malonyl-CoA + H+ + ACP ⇌ CoA + Malonyl-acyl-carrierprotein- | cytosol | 2.3.1.39, 2.3.1.85, 2.3.1.86 | gvg:HMPREF0421_21228 | -
rxn38486_c: 3-oxo-decanoyl-[acyl-carrier protein] synthase | Octanoyl-ACP + Malonyl-acyl-carrierprotein- ⇌ 3-oxodecanoyl-acp + CO2 + ACP | cytosol | 2.3.1.179, 2.3.1.180, 2.3.1.41 | gvg:HMPREF0421_21228 | -
rxn31255_c: (3R)-3-Hydroxydecanoyl-[acyl-carrier-protein]:NADP+ oxidoreductase | (R)-3-Hydroxydecanoyl-[acyl-carrier protein] + NADP ⇌ NADPH + H+ + 3-oxodecanoyl-acp | cytosol | 1.1.1.100, 2.3.1.85, 2.3.1.86 | gvg:HMPREF0421_21228 or gvh:HMPREF9231_0565 | -
rxn31225_c: 3-oxoacyl-[acyl-carrier-protein] synthase III, beta-ketoacyl-ACP synthase III / 3-ketoacyl-acyl carrier protein synthase III (KAS III) | Acetyl-CoA + ACP ⇌ CoA + Acetyl-ACP | cytosol | 2.3.1.179, 2.3.1.180, 2.3.1.38 | gvg:HMPREF0421_21228 | -
rxn38482_c: 3-oxo-hexanoyl-[acyl-carrier protein] synthase | Butyryl-ACP + Malonyl-acyl-carrierprotein- ⇌ 3-Oxohexanoyl-[acp] + CO2 + ACP | cytosol | 2.3.1.179, 2.3.1.180, 2.3.1.41 | gvg:HMPREF0421_21228 | -
rxn38484_c: 3-Hydroxyhexanoyl-[Acyl-Carrier Protein] Reductase | NADP + D-3-Hydroxyhexanoyl-[acp] ⇌ NADPH + 3-Oxohexanoyl-[acp] | cytosol | 1.1.1.100, 2.3.1.85, 2.3.1.86 | gvg:HMPREF0421_21228 or gvh:HMPREF9231_0565 | -
rxn38485_c: 3-oxo-octanoyl-[acyl-carrier protein] synthase | H+ + Hexanoyl-ACP + Malonyl-acyl-carrierprotein- ⇌ CO2 + 3-oxooctanoyl-acp + ACP | cytosol | 2.3.1.179, 2.3.1.180, 2.3.1.41 | gvg:HMPREF0421_21228 | -
rxn31256_c: (3R)-3-Hydroxyoctanoyl-[acyl-carrier-protein]:NADP+ oxidoreductase | (R)-3-Hydroxyoctanoyl-[acyl-carrier protein] + NADP ⇌ 3-oxooctanoyl-acp + NADPH + H+ | cytosol | 1.1.1.100, 2.3.1.85, 2.3.1.86 | gvg:HMPREF0421_21228 or gvh:HMPREF9231_0565 | -
rxn25749_c: Trans Dodec-2-Enoyl-[Acp] Reductase | Dodecanoyl-ACP + NAD ⇌ (2E)-Dodecenoyl-[acp] + NADH + 2 H+ | cytosol | 1.3.1.9, 2.3.1.86 | gvg:HMPREF0421_21228 | -
rxn31325_c: Fatty-Acid Synthase | D-3-Hydroxydodecanoyl-[acp] ⇌ H2O + (2E)-Dodecenoyl-[acp] | cytosol | 2.3.1.85, 2.3.1.86, 4.2.1.58 | gvg:HMPREF0421_21228 | -
rxn31272_c: 2enoyl-acp reductase (c10:0) | Decanoyl-ACP + NAD ⇌ (2E)-Decenoyl-[acp] + NADH + 2 H+ | cytosol | 1.3.1.9, 2.3.1.86 | gvg:HMPREF0421_21228 | -
rxn31324_c: Fatty-Acid Synthase | (R)-3-Hydroxydecanoyl-[acyl-carrier protein] ⇌ H2O + H+ + (2E)-Decenoyl-[acp] | cytosol | 2.3.1.85, 2.3.1.86, 4.2.1.58 | gvg:HMPREF0421_21228 | -
rxn31323_c: Fatty-Acid Synthase | (R)-3-Hydroxyoctanoyl-[acyl-carrier protein] ⇌ (2E)-Octenoyl-[acp] + H2O | cytosol | 2.3.1.85, 2.3.1.86, 4.2.1.58 | gvg:HMPREF0421_21228 | -
rxn25746_c: Trans Oct-2-Enoyl-[Acp] Reductase | Octanoyl-ACP + NAD ⇌ NADH + H+ + (2E)-Octenoyl-[acp] | cytosol | 1.3.1.9, 2.3.1.86 | gvg:HMPREF0421_21228 | -
rxn31326_c: Fatty-Acid Synthase | HMA ⇌ (2E)-Tetradecenoyl-[acp] + H2O | cytosol | 2.3.1.85, 2.3.1.86, 4.2.1.59 | gvg:HMPREF0421_21228 | -
rxn31275_c: C-acyltransferase(decarboxylating, oxoacyl- and enoyl-reducing) | NAD + Myristoyl-ACP ⇌ NADH + 2 H+ + (2E)-Tetradecenoyl-[acp] | cytosol | 1.3.1.9, 2.3.1.86 | gvg:HMPREF0421_21228 | -
rxn31277_c: 2enoyl-acp reductase (c16:0) | NAD + hexadecanoyl-acp ⇌ (2E)-Hexadecenoyl-[acp] + NADH + H+ | cytosol | 1.3.1.9, 2.3.1.86 | gvg:HMPREF0421_21228 | -
rxn31327_c: Fatty-Acid Synthase | 2 H+ + R-3-hydroxypalmitoyl-acyl-carrierprotein- ⇌ H2O + (2E)-Hexadecenoyl-[acp] | cytosol | 2.3.1.85, 2.3.1.86, 4.2.1.61 | gvg:HMPREF0421_21228 | -
rxn25745_c: Trans Hex-2-Enoyl-[Acp]-Reductase | Hexanoyl-ACP + NAD ⇌ (2E)-Hexenoyl-[acp] + NADH + H+ | cytosol | 1.3.1.9, 2.3.1.86 | gvg:HMPREF0421_21228 | -
rxn31322_c: Fatty-Acid Synthase | D-3-Hydroxyhexanoyl-[acp] ⇌ H2O + (2E)-Hexenoyl-[acp] | cytosol | 2.3.1.85, 2.3.1.86, 4.2.1.58 | gvg:HMPREF0421_21228 | -
rxn31253_c: 2enoyl-acp reductase (c4:0) | Butyryl-ACP + NAD ⇌ But-2-enoyl-[acyl-carrier protein] + NADH + 2 H+ | cytosol | 1.3.1.9, 2.3.1.86 | gvg:HMPREF0421_21228 | -
rxn31321_c: Crotonoyl-[Acyl-Carrier-Protein] Hydratase | (R)-3-Hydroxybutanoyl-[acyl-carrier protein] ⇌ H2O + But-2-enoyl-[acyl-carrier protein] | cytosol | 4.2.1.58 | gvg:HMPREF0421_21228 | -
rxn37337_c: Acyl-Coenzyme A Ligase | Palmitate + ATP + CoA → Palmitoyl-CoA + PPi + AMP + H+ | cytosol | 6.2.1.3 | gvh:HMPREF9231_0834 or gvg:HMPREF0421_20952 or gvg:HMPREF0421_20805 | -
rxn38011_c: ACCOACr | ATP + Acetyl-CoA + H2CO3 → ADP + Phosphate + H+ + Malonyl-CoA | cytosol | 6.4.1.2 | gvg:HMPREF0421_21230 | -

Genes: gvg:HMPREF0421_21228, gvh:HMPREF9231_0565, gvh:HMPREF9231_0834, gvg:HMPREF0421_20952, gvg:HMPREF0421_20805, gvg:HMPREF0421_21230